Path2Models BMID000000142050: Glycolysis / Gluconeogenesis
Organism: Corynebacterium diphtheriae (strain 241)
39 reactions and 58 genes.
The model assigns no subsystems; reactions are grouped by the KEGG pathway of their KEGG reaction, so a group may be only a fragment of its pathway. Arrows are two-way because the pipeline did not curate directions.

1. D-fructose-1,6-bisphosphate D-glyceraldehyde-3-phosphate-lyase (glycerone-phosphate-forming), EC 4.1.2.13
   D-fructofuranose 1,6-bisphosphate(4-) ⇌ D-glyceraldehyde 3-phosphate + glycerone phosphate  (intracellular)
   Genes: CD241_1985 or MetaCyc_GHE3_2036_MONOMER
   KEGG R01068, R01070

2. D-glyceraldehyde-3-phosphate:NAD+ oxidoreductase (phosphorylating), EC 1.2.1.12, 1.2.1.13, 1.2.1.59
   H(+) + NADH(2-) + 3-phosphonato-D-glyceroyl phosphate(4-) ⇌ D-glyceraldehyde 3-phosphate + NAD(+) + phosphate  (intracellular)
   Genes: CD241_0801 or CD241_1240 or MetaCyc_GHE3_823_MONOMER or MetaCyc_GHE3_824_MONOMER or MetaCyc_GHE3_1274_MONOMER
   KEGG R01061

3. D-glyceraldehyde-3-phosphate aldose-ketose-isomerase, EC 5.3.1.1
   glycerone phosphate ⇌ D-glyceraldehyde 3-phosphate  (intracellular)
   Genes: CD241_1238 or MetaCyc_GHE3_1272_MONOMER
   KEGG R01015

4. D-glyceraldehyde-3-phosphate:NADP+ oxidoreductase (phosphorylating), EC 1.2.1.13, 1.2.1.59
   H(+) + 3-phosphonato-D-glyceroyl phosphate(4-) + NADPH ⇌ NADP(+) + D-glyceraldehyde 3-phosphate + phosphate  (intracellular)
   Genes: CD241_0801 or CD241_1240
   KEGG R01063

5. Ethanol:NADP+ oxidoreductase, EC 1.1.1.1, 1.1.1.184, 1.1.1.191, 1.1.1.2, 1.1.1.21, 1.1.1.215, 1.1.1.263, 1.1.1.265, 1.1.1.283, 1.1.1.71, 1.1.1.72, 1.1.1.79, 1.1.1.91
   H(+) + NADPH + acetaldehyde ⇌ ethanol + NADP(+)  (intracellular)
   Genes: CD241_2007
   KEGG R00746

6. ethanol:NAD+ oxidoreductase, EC 1.1.1.1, 1.1.1.6, 1.1.1.71, 1.1.1.78
   H(+) + NADH(2-) + acetaldehyde ⇌ ethanol + NAD(+)  (intracellular)
   Genes: CD241_2007 or MetaCyc_GHE3_2058_MONOMER
   KEGG R00754

7. ethanol:cytochrome c oxidoreductase, EC 1.1.2.8
   2 H(+) + 2 ferrocytochrome c + acetaldehyde ⇌ 2 ferricytochrome c + ethanol  (intracellular)
   Genes: CD241_2007
   KEGG R05198

8. ethanol:cytochrome c oxidoreductase, EC 1.1.2.7
   2 H(+) + 2 a reduced cytochrome cL + acetaldehyde ⇌ ethanol + 2 Cytochrome cL  (intracellular)
   Genes: CD241_2007
   KEGG R09127

9. (S)-Lactate:NAD+ oxidoreductase, EC 1.1.1.27
   H(+) + NADH(2-) + pyruvate ⇌ (S)-lactate + NAD(+)  (intracellular)
   Genes: CD241_0365 or CD241_2145 or MetaCyc_GHE3_379_MONOMER or MetaCyc_GHE3_2200_MONOMER
   KEGG R00703

10. enzyme N6-(dihydrolipoyl)lysine:NAD+ oxidoreductase, EC 1.8.1.4
   H(+) + NADH(2-) + Enzyme N6-(lipoyl)lysine ⇌ dihydrolipoylprotein + NAD(+)  (intracellular)
   Genes: CD241_0307 or CD241_0585 or CD241_1574 or CD241_1620
   KEGG R07618

11. acetyl-CoA:enzyme N6-(dihydrolipoyl)lysine S-acetyltransferase, EC 2.3.1.12
   dihydrolipoylprotein + acetyl-CoA(4-) ⇌ CoA + [Dihydrolipoyllysine-residue acetyltransferase] S-acetyldihydrolipoyllysine  (intracellular)
   Genes: CD241_0307 or CD241_0585 or CD241_1620
   KEGG R02569

12. R03270, EC 1.2.4.1
   H(+) + [Dihydrolipoyllysine-residue acetyltransferase] S-acetyldihydrolipoyllysine + Thiamine diphosphate ⇌ 2-Hydroxyethyl-ThPP + Enzyme N6-(lipoyl)lysine  (intracellular)
   Genes: CD241_1620 or CD241_0307 or CD241_0585
   KEGG R03270

13. pyruvate:thiamin diphosphate acetaldehydetransferase (decarboxylating), EC 1.2.4.1, 2.2.1.6, 4.1.1.1
   H(+) + H(+) + pyruvate + Thiamine diphosphate ⇌ CO(2) + 2-Hydroxyethyl-ThPP  (intracellular)
   Genes: CD241_1620 or CD241_1008 or CD241_1009 or CD241_0307 or CD241_0585 or MetaCyc_GHE3_1906_MONOMER or MetaCyc_GHE3_1655_MONOMER
   KEGG R00014

14. GTP:oxaloacetate carboxy-lyase (adding GTP;phosphoenolpyruvate-forming), EC 4.1.1.32
   H(+) + oxaloacetate + GTP ⇌ CO(2) + GDP(2-) + phosphoenolpyruvate  (intracellular)
   Genes: CD241_2066 or CD241_1033 or MetaCyc_GHE3_2121_MONOMER
   KEGG R00431

15. ITP:oxaloacetate carboxy-lyase (adding ITP; phosphoenolpyruvate-forming), EC 4.1.1.32, 4.1.1.49
   H(+) + CO(2) + phosphoenolpyruvate + IDP ⇌ ITP(3-) + oxaloacetate  (intracellular)
   Genes: CD241_2066 or CD241_1033
   KEGG R00726

16. ATP:oxaloacetate carboxy-lyase (transphosphorylating;phosphoenolpyruvate-forming), EC 4.1.1.49
   CO(2) + ADP + phosphoenolpyruvate ⇌ ATP + oxaloacetate  (intracellular)
   Genes: CD241_1033 or CD241_2066
   KEGG R00341

17. pyruvate:ferredoxin 2-oxidoreductase (CoA-acetylating), EC 1.2.7.-, 1.2.7.1
   H(+) + CO(2) + reduced ferredoxin + acetyl-CoA(4-) ⇌ CoA + oxidized ferredoxin + pyruvate  (intracellular)
   Genes: CD241_0307 or CD241_0320 or CD241_0585 or CD241_1620
   KEGG R01196

18. ATP:pyruvate 2-O-phosphotransferase, EC 2.7.1.40
   pyruvate + ATP ⇌ H(+) + ADP + phosphoenolpyruvate  (intracellular)
   Genes: CD241_1491 or CD241_1715 or MetaCyc_GHE3_1525_MONOMER
   KEGG R00200

19. 2-phospho-D-glycerate hydro-lyase (phosphoenolpyruvate-forming), EC 4.2.1.11
   H2O + phosphoenolpyruvate ⇌ 2-phospho-D-glycerate  (intracellular)
   Genes: CD241_0824 or MetaCyc_GHE3_848_MONOMER
   KEGG R00658

20. 2-Phospho-D-glycerate 2,3-phosphomutase, EC 5.4.2.1, 5.4.2.4
   3-phospho-D-glycerate ⇌ 2-phospho-D-glycerate  (intracellular)
   Genes: CD241_0327 or CD241_1611 or CD241_1705 or CD241_2135 or MetaCyc_GHE3_363_MONOMER or MetaCyc_GHE3_2190_MONOMER or MetaCyc_GHE3_341_MONOMER or MetaCyc_GHE3_1645_MONOMER or MetaCyc_GHE3_1742_MONOMER
   KEGG R01518

21. Acetaldehyde:NAD+ oxidoreductase, EC 1.17.1.4, 1.2.1.18, 1.2.1.19, 1.2.1.21, 1.2.1.22, 1.2.1.24, 1.2.1.28, 1.2.1.3, 1.2.1.31, 1.2.1.32, 1.2.1.36, 1.2.1.39, 1.2.1.41, 1.2.1.46, 1.2.1.47, 1.2.1.48, 1.2.1.5, 1.2.1.69, 1.2.1.8, 1.5.1.12
   H2O + acetaldehyde + NAD(+) ⇌ 2 H(+) + NADH(2-) + acetate  (intracellular)
   Genes: MetaCyc_GHE3_2059_MONOMER
   KEGG R00710

22. Acetaldehyde:NADP+ oxidoreductase, EC 1.2.1.3, 1.2.1.4, 1.2.1.5
   H2O + NADP(+) + acetaldehyde ⇌ 2 H(+) + acetate + NADPH  (intracellular)
   KEGG R00711

23. Acetate:CoA ligase (AMP-forming), EC 6.2.1.1
   diphosphate(3-) + AMP + acetyl-CoA(4-) ⇌ CoA + acetate + ATP  (intracellular)
   Genes: MetaCyc_GHE3_339_MONOMER
   KEGG R00235

24. ATP:D-fructose-6-phosphate 1-phosphotransferase, EC 2.7.1.11
   H(+) + D-fructofuranose 1,6-bisphosphate(4-) + ADP ⇌ ATP + beta-D-fructofuranose 6-phosphate(2-)  (intracellular)
   Genes: CD241_0998 or CD241_0845 or MetaCyc_GHE3_1414_MONOMER or MetaCyc_GHE3_1023_MONOMER
   KEGG R00756, R04779

25. D-Fructose-1,6-bisphosphate 1-phosphohydrolase, EC 3.1.3.11
   H2O + D-fructofuranose 1,6-bisphosphate(4-) ⇌ beta-D-fructofuranose 6-phosphate(2-) + phosphate  (intracellular)
   Genes: CD241_0845 or CD241_0998 or MetaCyc_GHE3_870_MONOMER
   KEGG R00762, R04780

26. alpha-D-Glucose 6-phosphate ketol-isomerase, EC 5.3.1.9
   beta-D-fructofuranose 6-phosphate(2-) ⇌ alpha-D-glucose 6-phosphate(2-)  (intracellular)
   Genes: CD241_0746 or MetaCyc_GHE3_769_MONOMER
   KEGG R02740

27. alpha-D-Glucose 1-phosphate 1,6-phosphomutase, EC 5.4.2.10, 5.4.2.2, 5.4.2.5, 5.4.2.6, 5.4.2.8
   alpha-D-glucose 6-phosphate(2-) ⇌ alpha-D-glucose 1-phosphate(2-)  (intracellular)
   Genes: CD241_1790 or MetaCyc_GHE3_1834_MONOMER
   KEGG R00959

28. alpha-D-Glucose 6-phosphate ketol-isomerase, EC 5.1.3.15, 5.3.1.9
   alpha-D-glucose 6-phosphate(2-) ⇌ beta-D-glucose 6-phosphate(2-)  (intracellular)
   Genes: CD241_0746 or CD241_2225
   KEGG R02739

29. D-glucose-6-phosphate aldose-ketose-isomerase, EC 5.3.1.9
   beta-D-fructofuranose 6-phosphate(2-) ⇌ beta-D-glucose 6-phosphate(2-)  (intracellular)
   Genes: CD241_0746 or MetaCyc_GHE3_769_MONOMER
   KEGG R00771, R03321

30. ATP:beta-D-glucose 6-phosphotransferase, EC 2.7.1.1, 2.7.1.2
   H(+) + beta-D-glucose 6-phosphate(2-) + ADP ⇌ beta-D-glucose + ATP  (intracellular)
   Genes: CD241_0455 or CD241_1555 or CD241_1349
   KEGG R01600

31. Polyphosphate:D-glucose 6-phosphotransferase, EC 2.7.1.63
   beta-D-glucose + an oligophosphate ⇌ an oligophosphate + beta-D-glucose 6-phosphate(2-)  (intracellular)
   Genes: CD241_1349 or CD241_0455 or CD241_1555
   KEGG R02187

32. Polyphosphate:D-glucose 6-phosphotransferase, EC 2.7.1.63
   an oligophosphate + alpha-D-glucose ⇌ an oligophosphate + alpha-D-glucose 6-phosphate(2-)  (intracellular)
   Genes: CD241_1349 or CD241_0455 or CD241_1555
   KEGG R02189

33. ATP:alpha-D-glucose 6-phosphotransferase, EC 2.7.1.1, 2.7.1.2
   H(+) + alpha-D-glucose 6-phosphate(2-) + ADP ⇌ ATP + alpha-D-glucose  (intracellular)
   Genes: CD241_0455 or CD241_1555 or CD241_1349
   KEGG R01786

34. alpha-D-Glucose 6-phosphate phosphohydrolase, EC 3.1.3.9
   H2O + alpha-D-glucose 6-phosphate(2-) ⇌ phosphate + alpha-D-glucose  (intracellular)
   Genes: CD241_0455 or CD241_1349 or CD241_1555
   KEGG R01788

35. ADP:D-glucose 6-phosphotransferase, EC 2.7.1.147
   H(+) + AMP + alpha-D-glucose 6-phosphate(2-) ⇌ ADP + alpha-D-glucose  (intracellular)
   Genes: CD241_0455 or CD241_1349 or CD241_1555
   KEGG R09085

36. D-glucose 1-epimerase, EC 5.1.3.3
   beta-D-glucose ⇌ alpha-D-glucose  (intracellular)
   KEGG R01602

37. ADP:D-glucose 6-phosphotransferase, EC 2.7.1.147
   H(+) + AMP + beta-D-glucose 6-phosphate(2-) ⇌ beta-D-glucose + ADP  (intracellular)
   Genes: CD241_0455 or CD241_1349 or CD241_1555
   KEGG R09086

38. ADP:D-fructose-6-phosphate 1-phosphotransferase, EC 2.7.1.146
   H(+) + AMP + D-fructofuranose 1,6-bisphosphate(4-) ⇌ ADP + beta-D-fructofuranose 6-phosphate(2-)  (intracellular)
   Genes: CD241_0845 or CD241_0998
   KEGG R05805, R09084

39. ATP:3-phospho-D-glycerate 1-phosphotransferase, EC 2.7.2.3
   3-phosphonato-D-glyceroyl phosphate(4-) + ADP ⇌ 3-phospho-D-glycerate + ATP  (intracellular)
   Genes: CD241_1239 or MetaCyc_GHE3_1273_MONOMER
   KEGG R01512

Genes: CD241_1985, MetaCyc_GHE3_2036_MONOMER, CD241_2007, MetaCyc_GHE3_2058_MONOMER, CD241_1620, CD241_1008, CD241_1009, CD241_0307, CD241_0585, MetaCyc_GHE3_1906_MONOMER, MetaCyc_GHE3_1655_MONOMER, CD241_0365, CD241_2145, MetaCyc_GHE3_379_MONOMER, MetaCyc_GHE3_2200_MONOMER, CD241_1491, CD241_1715, MetaCyc_GHE3_1525_MONOMER, CD241_0824, MetaCyc_GHE3_848_MONOMER, CD241_0327, CD241_1611, CD241_1705, CD241_2135, MetaCyc_GHE3_363_MONOMER, MetaCyc_GHE3_2190_MONOMER, MetaCyc_GHE3_341_MONOMER, MetaCyc_GHE3_1645_MONOMER, MetaCyc_GHE3_1742_MONOMER, CD241_0801, CD241_1240, MetaCyc_GHE3_823_MONOMER, MetaCyc_GHE3_824_MONOMER, MetaCyc_GHE3_1274_MONOMER, CD241_1238, MetaCyc_GHE3_1272_MONOMER, CD241_0998, CD241_0845, MetaCyc_GHE3_1414_MONOMER, MetaCyc_GHE3_1023_MONOMER, MetaCyc_GHE3_870_MONOMER, CD241_0746, MetaCyc_GHE3_769_MONOMER, CD241_1790, MetaCyc_GHE3_1834_MONOMER, CD241_0455, CD241_1555, CD241_1349, CD241_2225, CD241_1574, CD241_1239, MetaCyc_GHE3_1273_MONOMER, CD241_2066, CD241_1033, MetaCyc_GHE3_2121_MONOMER, CD241_0320, MetaCyc_GHE3_2059_MONOMER, MetaCyc_GHE3_339_MONOMER